Phenylalanine metabolism - Listeria monocytogenes N53-1 (serotype 1/2a)
KEGG pathway lmob00360
Organism: Listeria monocytogenes N53-1 (serotype 1/2a) (Prokaryotes > Bacteria > Bacilli > Listeria)
Derived from the reference map by orthology, which does not show that the pathway is active here.
Class: Metabolism > Amino acid metabolism

Reactions:
Phenylpyruvate <=> L-Phenylalanine. L-Phenylalanine + 2-Oxoglutarate <=> Phenylpyruvate + L-Glutamate (R00694, EC 2.6.1.1, 2.6.1.9). Catalysed by aspartate aminotransferase: BN419_2281; histidinol-phosphate aminotransferase: BN419_2313.
D-Phenylalanine <=> Phenylpyruvate. D-Phenylalanine + 2-Oxoglutarate <=> Phenylpyruvate + D-Glutamate (R01582, EC 2.6.1.21). Catalysed by D-alanine transaminase: BN419_1908.
2-Phenylacetamide => Phenylacetic acid. 2-Phenylacetamide + H2O <=> Phenylacetic acid + Ammonia (R02540, EC 3.5.1.4). Catalysed by amidase: BN419_1019, BN419_3096.
